Heriocheircanceri (maureencarey/paradigm): Folate biosynthesis
Organism: an organism or community that the file does not name
3 reactions and 1 gene.
The model file names no subsystems; reactions are grouped by the subsystem or pathway that their identifiers have in BiGG, VMH, KEGG or MetaCyc, so a group may be only a fragment of its pathway.

1. Dihydrofolate:NAD+ oxidoreductase (DHFOR), EC 1.5.1.3
   Folate + H+ + Nicotinamide adenine dinucleotide - reduced -> 7,8-Dihydrofolate + Nicotinamide adenine dinucleotide  (cytosol)
   Genes: A0H76_344-t39_1-p1
   KEGG R02235; MetaNetX MNXR97399

2. 5,6,7,8-Tetrahydrofolate:NAD+ oxidoreductase (THFOR1), EC 1.5.1.3
   Folate + 2 H+ + 2 Nicotinamide adenine dinucleotide - reduced -> 2 Nicotinamide adenine dinucleotide + 5,6,7,8-Tetrahydrofolate  (cytosol)
   Genes: A0H76_344-t39_1-p1
   KEGG R00937; MetaNetX MNXR104809

3. 5,6,7,8-Tetrahydrofolate:NADP+ oxidoreductase (THFOR2), EC 1.5.1.3
   Folate + 2 H+ + 2 Nicotinamide adenine dinucleotide phosphate - reduced -> 2 Nicotinamide adenine dinucleotide phosphate + 5,6,7,8-Tetrahydrofolate  (cytosol)
   Genes: A0H76_344-t39_1-p1
   KEGG R00940; MetaNetX MNXR104810